# Cardiolipin Biosynthesis CL(i-16:0/i-16:0/i-24:0/a-25:0) (PW467931)

Organism: Homo sapiens
Category: Metabolic

## Description
Cardiolipin (CL) is an important component of the inner mitochondrial membrane where it constitutes about 20% of the total lipid composition. It is essential for the optimal function of numerous enzymes that are involved in mitochondrial energy metabolism (Wikipedia). Cardiolipin biosynthesis occurs mainly in the mitochondria, but there also exists an alternative synthesis route for CDP-diacylglycerol that takes place in the endoplasmic reticulum. This second route may supplement this pathway. All membrane-localized enzymes are coloured dark green in the image. First, dihydroxyacetone phosphate (or glycerone phosphate) from glycolysis is used by the cytosolic enzyme glycerol-3-phosphate dehydrogenase [NAD(+)] to synthesize sn-glycerol 3-phosphate. Second, the mitochondrial outer membrane enzyme glycerol-3-phosphate acyltransferase esterifies an acyl-group to the sn-1 position of sn-glycerol 3-phosphate to form 1-acyl-sn-glycerol 3-phosphate (lysophosphatidic acid or LPA). Third, the enzyme 1-acyl-sn-glycerol-3-phosphate acyltransferase converts LPA into phosphatidic acid (PA or 1,2-diacyl-sn-glycerol 3-phosphate) by esterifying an acyl-group to the sn-2 position of the glycerol backbone. PA is then transferred to the inner mitochondrial membrane to continue cardiolipin synthesis. Fourth, magnesium-dependent phosphatidate cytidylyltransferase catalyzes the conversion of PA into CDP-diacylglycerol. Fifth, CDP-diacylglycerol--glycerol-3-phosphate 3-phosphatidyltransferase synthesizes phosphatidylglycerophosphate (PGP). Sixth, phosphatidylglycerophosphatase and protein-tyrosine phosphatase dephosphorylates PGP to form phosphatidylglycerol (PG). Last, cardiolipin synthase catalyzes the synthesis of cardiolipin by transferring a phosphatidyl group from a second CDP-diacylglycerol to PG. It requires a divalent metal cation cofactor.

## Reactions among these elements
1. Dihydroxyacetone phosphate + NADH => Glycerol 3-phosphate + NAD; enzyme: Glycerol-3-phosphate dehydrogenase [NAD(+)], cytoplasmic (GPD1)

## Proteins
Glycerol-3-phosphate dehydrogenase [NAD(+)], cytoplasmic (GPD1, P21695); 1-Acyl-sn-glycerol-3-phosphate acyltransferase epsilon (AGPAT5, Q9NUQ2); Phosphatidate cytidylyltransferase 2 (CDS2, O95674); CDP-diacylglycerol--glycerol-3-phosphate 3-phosphatidyltransferase, mitochondrial (PGS1, Q32NB8); Phosphatidylglycerophosphatase and protein-tyrosine phosphatase 1 (PTPMT1, Q8WUK0); Cardiolipin synthase (CRLS1, Q9UJA2); Glycerol-3-phosphate acyltransferase

## Genes in the diagram
GPAM

## Metabolites
CDP-DG(i-16:0/i-16:0); CDP-DG(i-24:0/a-25:0); Coenzyme A; Cytidine monophosphate; Cytidine triphosphate; Dihydroxyacetone phosphate; Glycerol 3-phosphate; Hydrogen Ion; Isohexadecanoyl-CoA; NAD; NADH; PG(16:0/16:0); Phosphate; Pyrophosphate; Water

## References
PMID 16678169, PMID 21173190, PMID 22409430, PMID 16460752